A KEGG organism pathway
Organism: Tolypothrix sp. PCC 7712 (Prokaryotes > Bacteria > Cyanobacteriota > Tolypothrix) (part 3 of 7)
Genes are placed on KEGG's reference pathway by orthology. The organism may not use every step.

Reaction sequence 34
- Alternative to steps 1-3: Pyruvate <=> Acetyl-CoA. Pyruvate + CoA + NAD+ <=> Acetyl-CoA + CO2 + NADH + H+ (R00209, EC 1.2.1.104). Catalysed by pyruvate dehydrogenase E1 component subunit alpha: pdhA; pyruvate dehydrogenase E1 component subunit beta: HGR01_31795; dihydrolipoyl dehydrogenase: lpdA; pyruvate dehydrogenase E2 component (dihydrolipoyllysine-residue acetyltransferase): HGR01_10105. Alternatively: 2 Reduced ferredoxin + Acetyl-CoA + CO2 + 2 H+ <=> 2 Oxidized ferredoxin + Pyruvate + CoA (R01196, EC 1.2.7.1). Catalysed by pyruvate-ferredoxin/flavodoxin oxidoreductase: nifJ (HGR01_02445), nifJ (HGR01_22970). Alternatively: Pyruvate + CoA + Oxidized flavodoxin <=> Acetyl-CoA + CO2 + Reduced flavodoxin (R10866, EC 1.2.8.1). Catalysed by pyruvate-ferredoxin/flavodoxin oxidoreductase: nifJ.
Step 4: Enzyme N6-(dihydrolipoyl)lysine <=> Enzyme N6-(lipoyl)lysine. Enzyme N6-(dihydrolipoyl)lysine + NAD+ <=> Enzyme N6-(lipoyl)lysine + NADH + H+ (R07618, EC 1.8.1.4). Catalysed by dihydrolipoyl dehydrogenase: lpdA.

Reaction sequence 35
Step 1: D-Glucose 1-phosphate <=> dTDP-glucose. dTTP + D-Glucose 1-phosphate <=> Diphosphate + dTDP-glucose (R02328, EC 2.7.7.24). Catalysed by glucose-1-phosphate thymidylyltransferase: rfbA (HGR01_01695).
Step 2: dTDP-glucose <=> dTDP-4-oxo-6-deoxy-D-glucose. dTDP-glucose <=> dTDP-4-oxo-6-deoxy-D-glucose + H2O (R06513, EC 4.2.1.46). Catalysed by dTDP-glucose 4,6-dehydratase: rfbB (HGR01_01690).
Step 3: dTDP-4-oxo-6-deoxy-D-glucose <=> dTDP-4-dehydro-beta-L-rhamnose (R06514, EC 5.1.3.13). Catalysed by dTDP-4-dehydrorhamnose 3,5-epimerase: rfbC (HGR01_01700), rfbC (HGR01_34230), rfbC (HGR01_34400).
Step 4: dTDP-4-dehydro-beta-L-rhamnose <=> dTDP-L-rhamnose. dTDP-L-rhamnose + NADP+ <=> dTDP-4-dehydro-beta-L-rhamnose + NADPH + H+ (R02777, EC 1.1.1.133). Catalysed by dTDP-4-dehydrorhamnose reductase: rfbD (HGR01_01705), HGR01_13570.

Reaction sequence 36
Step 1: Octanoyl-[acp] <=> [Lipoyl-carrier protein E2]-N6-octanoyl-L-lysine. Octanoyl-[acp] + Lipoyl-carrier protein E2 <=> [Lipoyl-carrier protein E2]-N6-octanoyl-L-lysine + Acyl-carrier protein (R12427, EC 2.3.1.181). Catalysed by lipoyl(octanoyl) transferase: lipB (HGR01_03335).
Step 2: [Lipoyl-carrier protein E2]-N6-octanoyl-L-lysine <=> Enzyme N6-(dihydrolipoyl)lysine. [Lipoyl-carrier protein E2]-N6-octanoyl-L-lysine + [Fe-S] cluster scaffold protein carrying a [4Fe-4S]2+ cluster + 2 S-Adenosyl-L-methionine + 2 Reduced [2Fe-2S] ferredoxin + 8 H+ <=> Enzyme N6-(dihydrolipoyl)lysine + [Fe-S] cluster scaffold protein + 2 Hydrogen sulfide + 4 Fe2+ + 2 L-Methionine + 2 5'-Deoxyadenosine + 2 Oxidized [2Fe-2S] ferredoxin (R12423, EC 2.8.1.8). Catalysed by lipoyl synthase: lipA (HGR01_02775), lipA (HGR01_22585).
Step 3: From the substrate of step 1: Octanoyl-[acp] <=> [Glycine cleavage system H]-N6-octanoyl-L-lysine. Octanoyl-[acp] + Glycine cleavage system H <=> [Glycine cleavage system H]-N6-octanoyl-L-lysine + Acyl-carrier protein (R12428, EC 2.3.1.181). Catalysed by lipoyl(octanoyl) transferase: lipB.
Step 4: [Glycine cleavage system H]-N6-octanoyl-L-lysine <=> Dihydrolipoylprotein. [Glycine cleavage system H]-N6-octanoyl-L-lysine + [Fe-S] cluster scaffold protein carrying a [4Fe-4S]2+ cluster + 2 S-Adenosyl-L-methionine + 2 Reduced [2Fe-2S] ferredoxin + 8 H+ <=> Dihydrolipoylprotein + [Fe-S] cluster scaffold protein + 2 Hydrogen sulfide + 4 Fe2+ + 2 L-Methionine + 2 5'-Deoxyadenosine + 2 Oxidized [2Fe-2S] ferredoxin (R12424, EC 2.8.1.8). Catalysed by lipoyl synthase: lipA.

Reaction sequence 37
Step 1: Lycopene <=> gamma-Carotene (R05341, EC 5.5.1.19). Catalysed by lycopene cyclase CruA: HGR01_16710; lycopene cyclase CruP: HGR01_35210.
Step 2: gamma-Carotene <=> beta-Carotene (R03824, EC 5.5.1.19). Catalysed by lycopene cyclase CruA: HGR01_16710; lycopene cyclase CruP: HGR01_35210.
Step 3: beta-Carotene => beta-Cryptoxanthin. beta-Carotene + 2 Reduced ferredoxin + H+ + Oxygen <=> beta-Cryptoxanthin + 2 Oxidized ferredoxin + H2O (R07558, EC 1.14.13.-). Catalysed by beta-carotene hydroxylase: HGR01_06210.
Step 4: beta-Cryptoxanthin => Zeaxanthin. beta-Cryptoxanthin + 2 Reduced ferredoxin + H+ + Oxygen <=> Zeaxanthin + 2 Oxidized ferredoxin + H2O (R07559, EC 1.14.13.-). Catalysed by beta-carotene hydroxylase: HGR01_06210.

Reaction sequence 38
Step 1: Dimethylallyl diphosphate + Isopentenyl diphosphate <=> Geranyl diphosphate. Dimethylallyl diphosphate + Isopentenyl diphosphate <=> Diphosphate + Geranyl diphosphate (R01658, EC 2.5.1.1). Catalysed by geranylgeranyl diphosphate synthase, type II: HGR01_20895.
Step 2: Geranyl diphosphate + Isopentenyl diphosphate <=> trans,trans-Farnesyl diphosphate. Geranyl diphosphate + Isopentenyl diphosphate <=> Diphosphate + trans,trans-Farnesyl diphosphate (R02003, EC 2.5.1.10). Catalysed by geranylgeranyl diphosphate synthase, type II: HGR01_20895.
Step 3: trans,trans-Farnesyl diphosphate + Isopentenyl diphosphate <=> Geranylgeranyl diphosphate. trans,trans-Farnesyl diphosphate + Isopentenyl diphosphate <=> Diphosphate + Geranylgeranyl diphosphate (R02061, EC 2.5.1.29). Catalysed by geranylgeranyl diphosphate synthase, type II: HGR01_20895.

Reaction sequence 39
Step 1: L-Glutamate <=> L-Glutamyl 5-phosphate. ATP + L-Glutamate <=> ADP + L-Glutamyl 5-phosphate (R00239, EC 2.7.2.11). Catalysed by glutamate 5-kinase: proB (HGR01_27270).
Step 2: L-Glutamyl 5-phosphate <=> L-Glutamate 5-semialdehyde. L-Glutamate 5-semialdehyde + Orthophosphate + NADP+ <=> L-Glutamyl 5-phosphate + NADPH + H+ (R03313, EC 1.2.1.41). Catalysed by glutamate-5-semialdehyde dehydrogenase: HGR01_02635, HGR01_24970.
Step 3: L-Glutamate 5-semialdehyde <=> (S)-1-Pyrroline-5-carboxylate. L-Glutamate 5-semialdehyde <=> (S)-1-Pyrroline-5-carboxylate + H2O (R03314). Non-enzymatic.
Step 4: (S)-1-Pyrroline-5-carboxylate <=> L-Proline. L-Proline + NADP+ <=> (S)-1-Pyrroline-5-carboxylate + NADPH + H+ (R01251, EC 1.5.1.2). Catalysed by pyrroline-5-carboxylate reductase: proC (HGR01_24435).

Reaction sequence 40
Step 1: Triacylglycerol <=> 1,2-Diacyl-sn-glycerol. Triacylglycerol + H2O <=> 1,2-Diacyl-sn-glycerol + Fatty acid (R02250, EC 3.1.1.3). Catalysed by triacylglycerol lipase: HGR01_03005.
Step 2: 1,2-Diacyl-sn-glycerol <=> 1-Acylglycerol. 1,2-Diacyl-sn-glycerol + H2O <=> 1-Acylglycerol + Fatty acid (R02687, EC 3.1.1.3). Catalysed by triacylglycerol lipase: HGR01_03005.
Step 3: 1-Acylglycerol <=> Glycerol. 1-Acylglycerol + H2O <=> Glycerol + Fatty acid (R01351, EC 3.1.1.23). Catalysed by acylglycerol lipase: HGR01_02295.

Reaction sequence 41
Step 1: Nitrate <=> Nitrite. Nitrite + H2O + 2 Oxidized ferredoxin <=> Nitrate + 2 Reduced ferredoxin (R00791, EC 1.7.7.2). Catalysed by ferredoxin-nitrate reductase: HGR01_04810.
Step 2: Nitrite <=> Ammonia. Ammonia + 2 H2O + 6 Oxidized ferredoxin <=> Nitrite + 6 Reduced ferredoxin + 6 H+ (R00790, EC 1.7.7.1). Catalysed by ferredoxin-nitrite reductase: HGR01_04780, cobG (HGR01_19360).

Reaction sequence 42
Step 1: Phosphoenolpyruvate + CO2 <=> Oxaloacetate. Orthophosphate + Oxaloacetate <=> H2O + Phosphoenolpyruvate + CO2 (R00345, EC 4.1.1.31). Catalysed by phosphoenolpyruvate carboxylase: ppc (HGR01_27635).
Step 2: Oxaloacetate <=> (S)-Malate. (S)-Malate + NAD+ <=> Oxaloacetate + NADH + H+ (R00342, EC 1.1.1.37). Catalysed by malate dehydrogenase: mdh (HGR01_34010).

Reaction sequence 43
Step 1: L-Proline <=> (S)-1-Pyrroline-5-carboxylate. L-Proline + Quinone <=> (S)-1-Pyrroline-5-carboxylate + Hydroquinone (R01253, EC 1.5.5.2). Catalysed by RHH-type transcriptional regulator, proline utilization regulon repressor / proline dehydrogenase / delta 1-pyrroline-5-carboxylate dehydrogenase: pruA (HGR01_11295).
Step 2: (S)-1-Pyrroline-5-carboxylate <=> L-Glutamate 5-semialdehyde. L-Glutamate 5-semialdehyde <=> (S)-1-Pyrroline-5-carboxylate + H2O (R03314). Non-enzymatic.
Step 3: L-Glutamate 5-semialdehyde <=> L-Glutamate. L-Glutamate 5-semialdehyde + NADP+ + H2O <=> L-Glutamate + NADPH + H+ (R13148, EC 1.2.1.88). Catalysed by RHH-type transcriptional regulator, proline utilization regulon repressor / proline dehydrogenase / delta 1-pyrroline-5-carboxylate dehydrogenase: pruA.

Reaction sequence 44
Step 1: UDP-glucose <=> UDP-alpha-D-galactose (R00291, EC 5.1.3.2). Catalysed by UDP-glucose 4-epimerase: galE (HGR01_15480), galE (HGR01_30495).
Step 2: UDP-alpha-D-galactose <=> UDP-alpha-D-galactofuranose (R00505, EC 5.4.99.9). Catalysed by UDP-galactopyranose mutase: glf (HGR01_32225).

Reaction sequence 45 (genes listed for only part of it)
Step 1: Acetyl-CoA + Oxaloacetate <=> Citrate. Reaction R00351 (HGR01_27745), as in step 1 of reaction sequence 13.
Step 2: Citrate <=> Isocitrate. Reaction R01325 (acnB), as in step 2 of reaction sequence 13. Then: Reaction R01900 (acnB), as in step 2 of reaction sequence 13. Alternatively: Reaction R01324 (acnB), as in step 2 of reaction sequence 13.
Step 3: Isocitrate <=> 2-Oxoglutarate. Reaction R01899 (HGR01_01465), as in step 3 of reaction sequence 13. Then: Reaction R00268 (HGR01_01465), as in step 3 of reaction sequence 13. Alternatively: Reaction R00267 (HGR01_01465), as in step 3 of reaction sequence 13.
Step 4: 2-Oxoglutarate + Enzyme N6-(lipoyl)lysine => [Dihydrolipoyllysine-residue succinyltransferase] S-succinyldihydrolipoyllysine. Reaction R00621 then R03316 or R01700. No gene is listed for this step.
Step 5: [Dihydrolipoyllysine-residue succinyltransferase] S-succinyldihydrolipoyllysine => Succinyl-CoA + Enzyme N6-(dihydrolipoyl)lysine. Reaction R02570. No gene is listed for this step.
Step 6: Enzyme N6-(dihydrolipoyl)lysine <=> Enzyme N6-(lipoyl)lysine. Reaction R07618 (lpdA), as in step 4 of reaction sequence 34.
Step 7: Succinyl-CoA <=> Succinate. ATP + Succinate + CoA <=> ADP + Orthophosphate + Succinyl-CoA (R00405, EC 6.2.1.5). Catalysed by succinyl-CoA synthetase alpha subunit: HGR01_23955; succinyl-CoA synthetase beta subunit: HGR01_23950.
Step 8: Succinate <=> Fumarate. Quinone + Succinate <=> Hydroquinone + Fumarate (R02164, EC 1.3.5.1). Catalysed by succinate dehydrogenase flavoprotein subunit: HGR01_03955; succinate dehydrogenase iron-sulfur subunit: HGR01_15070.
Step 9: Fumarate <=> (S)-Malate. Reaction R01082. No gene is listed for this step.
Step 10: (S)-Malate <=> Oxaloacetate. Reaction R00342 (mdh), as in step 2 of reaction sequence 42.

Reaction sequence 46 (genes listed for only part of it)
Step 1: Uroporphyrinogen III <=> Precorrin 2. 2 S-Adenosyl-L-methionine + Uroporphyrinogen III <=> 2 S-Adenosyl-L-homocysteine + Precorrin 2 (R03194, EC 2.1.1.107). Catalysed by uroporphyrin-III C-methyltransferase: cobA (HGR01_17005); uroporphyrinogen III methyltransferase / synthase: cobA.
Step 2: Precorrin 2 <=> Sirohydrochlorin. Reaction R03947. No gene is listed for this step.
Step 3: Sirohydrochlorin <=> Cobalt-sirohydrochlorin. Reaction R05807. No gene is listed for this step.
Step 4: Cobalt-sirohydrochlorin <=> Cobalt-factor III. Cobalt-sirohydrochlorin + S-Adenosyl-L-methionine <=> Cobalt-factor III + S-Adenosyl-L-homocysteine (R05808, EC 2.1.1.151). Catalysed by precorrin-2/cobalt-factor-2 C20-methyltransferase: HGR01_19370.
Step 5: Cobalt-factor III <=> Cobalt-precorrin 4. S-Adenosyl-L-methionine + Cobalt-factor III + Reduced acceptor <=> S-Adenosyl-L-homocysteine + Cobalt-precorrin 4 + Acceptor (R11580, EC 2.1.1.272). Catalysed by cobalt-precorrin 5A hydrolase / cobalt-factor III methyltransferase / precorrin-3B C17-methyltransferase: cobJ (HGR01_14700).
Step 6: Cobalt-precorrin 4 <=> Cobalt-precorrin 5A. Cobalt-precorrin 4 + S-Adenosyl-L-methionine <=> Cobalt-precorrin 5A + S-Adenosyl-L-homocysteine (R05810, EC 2.1.1.271). Catalysed by precorrin-4/cobalt-precorrin-4 C11-methyltransferase: cobM (HGR01_24775).
Step 7: Cobalt-precorrin 5A <=> Cobalt-precorrin 5B. Cobalt-precorrin 5A + H2O <=> Cobalt-precorrin 5B + Acetaldehyde (R07772, EC 3.7.1.12). Catalysed by cobalt-precorrin 5A hydrolase / cobalt-factor III methyltransferase / precorrin-3B C17-methyltransferase: cobJ.
Step 8: Cobalt-precorrin 5B <=> Cobalt-precorrin 6. Cobalt-precorrin 5B + S-Adenosyl-L-methionine <=> Cobalt-precorrin 6 + S-Adenosyl-L-homocysteine (R07773, EC 2.1.1.195). Catalysed by cobalt-precorrin-5B (C1)-methyltransferase: HGR01_17730.
Step 9: Cobalt-precorrin 6 <=> Cobalt-dihydro-precorrin 6. Cobalt-precorrin 6 + NADH + H+ <=> Cobalt-dihydro-precorrin 6 + NAD+ (R05812, EC 1.3.1.106). Catalysed by precorrin-6A/cobalt-precorrin-6A reductase: HGR01_20045.
Step 10: Cobalt-dihydro-precorrin 6 <=> Cobalt-precorrin 7. Cobalt-dihydro-precorrin 6 + S-Adenosyl-L-methionine <=> Cobalt-precorrin 7 + S-Adenosyl-L-homocysteine + CO2 (R07774, EC 2.1.1.196). Catalysed by precorrin-6B C5,15-methyltransferase / cobalt-precorrin-6B C5,C15-methyltransferase: HGR01_17075; cobalt-precorrin-6B (C15)-methyltransferase: cbiT (HGR01_31015).
Step 11: Cobalt-precorrin 7 <=> Cobalt-precorrin 8. Cobalt-precorrin 7 + S-Adenosyl-L-methionine <=> Cobalt-precorrin 8 + S-Adenosyl-L-homocysteine (R07775, EC 2.1.1.289). Catalysed by precorrin-6B C5,15-methyltransferase / cobalt-precorrin-6B C5,C15-methyltransferase: HGR01_17075.
Step 12: Cobalt-precorrin 8 <=> Cobyrinate (R05814, EC 5.4.99.60). Catalysed by precorrin-8X/cobalt-precorrin-8 methylmutase: HGR01_18775, HGR01_33920.
Step 13: Cobyrinate <=> Cob(II)yrinate a,c diamide. Cobyrinate + 2 L-Glutamine + 2 ATP + 2 H2O <=> Cob(II)yrinate a,c diamide + 2 L-Glutamate + 2 ADP + 2 Orthophosphate (R05815, EC 6.3.5.11). Catalysed by cobyrinic acid a,c-diamide synthase: HGR01_01130.

Reaction sequence 47 (genes listed for only part of it)
Step 1: D-Ribulose 1,5-bisphosphate <=> 2-Phosphoglycolate + 3-Phospho-D-glycerate. D-Ribulose 1,5-bisphosphate + Oxygen <=> 3-Phospho-D-glycerate + 2-Phosphoglycolate (R03140, EC 4.1.1.39). Catalysed by ribulose-bisphosphate carboxylase large chain: HGR01_06320; ribulose-bisphosphate carboxylase small chain: HGR01_06310.
Step 2: 2-Phosphoglycolate <=> Glycolate. 2-Phosphoglycolate + H2O <=> Glycolate + Orthophosphate (R01334, EC 3.1.3.18). Catalysed by phosphoglycolate phosphatase: HGR01_22190, HGR01_26960, HGR01_29810.
Step 3: Glycolate + Oxygen <=> Glyoxylate + Hydrogen peroxide (R00475, EC 1.1.3.15). Catalysed by glycolate dehydrogenase FAD-linked subunit: glcD (HGR01_00080); glycolate dehydrogenase FAD-binding subunit: HGR01_11835; glycolate dehydrogenase iron-sulfur subunit: HGR01_11830.
Step 4: Hydrogen peroxide => Oxygen. Reaction R00009. No gene is listed for this step.
Step 5: From the product of step 3: Glyoxylate + L-Glutamate <=> 2-Oxoglutarate + Glycine. Glycine + 2-Oxoglutarate <=> Glyoxylate + L-Glutamate (R00372, EC 2.6.1.44). Catalysed by alanine-glyoxylate transaminase / serine-glyoxylate transaminase / serine-pyruvate transaminase: HGR01_13100.
- Alternative to step 5: Glyoxylate <=> Glycine. L-Alanine + Glyoxylate <=> Pyruvate + Glycine (R00369, EC 2.6.1.44). Catalysed by alanine-glyoxylate transaminase / serine-glyoxylate transaminase / serine-pyruvate transaminase: HGR01_13100.
Step 6: Glycine <=> L-Serine. 5,10-Methylenetetrahydrofolate + Glycine + H2O <=> Tetrahydrofolate + L-Serine (R00945, EC 2.1.2.1). Catalysed by glycine hydroxymethyltransferase: HGR01_07835.
Step 7: L-Serine + Glyoxylate <=> Hydroxypyruvate + Glycine (R00588, EC 2.6.1.45). Catalysed by alanine-glyoxylate transaminase / serine-glyoxylate transaminase / serine-pyruvate transaminase: HGR01_13100.
Step 8: Hydroxypyruvate <=> D-Glycerate. D-Glycerate + NAD+ <=> Hydroxypyruvate + NADH + H+ (R01388, EC 1.1.1.26). Catalysed by glyoxylate reductase: HGR01_22775.
Step 9: D-Glycerate <=> 3-Phospho-D-glycerate. ATP + D-Glycerate <=> ADP + 3-Phospho-D-glycerate (R01514, EC 2.7.1.31). Catalysed by D-glycerate 3-kinase: HGR01_33520.
Step 10: From the product of step 7: Glycine <=> Ammonia. Reaction R01221 (gcvP, lpdA, gcvT, gcvH), as in step 4 of reaction sequence 31.

Reaction sequence 48 (genes listed for only part of it)
Step 1: Pyruvate <=> (S)-2-Acetolactate. (S)-2-Acetolactate + CO2 <=> 2 Pyruvate (R00226, EC 2.2.1.6). Catalysed by acetolactate synthase I/II/III large subunit: HGR01_00345, ilvB; acetolactate synthase I/III small subunit: ilvN.
Step 2: (S)-2-Acetolactate <=> 3-Hydroxy-3-methyl-2-oxobutanoic acid (R05071, EC 1.1.1.86). Catalysed by ketol-acid reductoisomerase: ilvC (HGR01_17085).
Step 3: 3-Hydroxy-3-methyl-2-oxobutanoic acid => (R)-2,3-Dihydroxy-3-methylbutanoate. (R)-2,3-Dihydroxy-3-methylbutanoate + NADP+ <=> 3-Hydroxy-3-methyl-2-oxobutanoic acid + NADPH + H+ (R04440, EC 1.1.1.86). Catalysed by ketol-acid reductoisomerase: ilvC.
- Alternative to steps 2-3: (S)-2-Acetolactate => (R)-2,3-Dihydroxy-3-methylbutanoate. (R)-2,3-Dihydroxy-3-methylbutanoate + NADP+ <=> (S)-2-Acetolactate + NADPH + H+ (R04439, EC 1.1.1.86). Catalysed by ketol-acid reductoisomerase: ilvC.
Step 4: (R)-2,3-Dihydroxy-3-methylbutanoate <=> 3-Methyl-2-oxobutanoic acid. (R)-2,3-Dihydroxy-3-methylbutanoate <=> 3-Methyl-2-oxobutanoic acid + H2O (R04441, EC 4.2.1.9). Catalysed by dihydroxy-acid dehydratase: ilvD (HGR01_00235), ilvD (HGR01_27855).
Step 5: 3-Methyl-2-oxobutanoic acid <=> L-Valine. Reaction R01214. No gene is listed for this step.
Step 6: New starting compound: 2-Oxobutanoate <=> (S)-2-Aceto-2-hydroxybutanoate. Pyruvate + 2-Oxobutanoate <=> (S)-2-Aceto-2-hydroxybutanoate + CO2 (R08648, EC 2.2.1.6). Catalysed by acetolactate synthase I/II/III large subunit: HGR01_00345, ilvB; acetolactate synthase I/III small subunit: ilvN.
Step 7: (S)-2-Aceto-2-hydroxybutanoate <=> (R)-3-Hydroxy-3-methyl-2-oxopentanoate (R05069, EC 1.1.1.86). Catalysed by ketol-acid reductoisomerase: ilvC.
Step 8: (R)-3-Hydroxy-3-methyl-2-oxopentanoate => (R)-2,3-Dihydroxy-3-methylpentanoate. (R)-2,3-Dihydroxy-3-methylpentanoate + NADP+ <=> (R)-3-Hydroxy-3-methyl-2-oxopentanoate + NADPH + H+ (R05068, EC 1.1.1.86). Catalysed by ketol-acid reductoisomerase: ilvC.
Step 9: (R)-2,3-Dihydroxy-3-methylpentanoate <=> (S)-3-Methyl-2-oxopentanoic acid. (R)-2,3-Dihydroxy-3-methylpentanoate <=> (S)-3-Methyl-2-oxopentanoic acid + H2O (R05070, EC 4.2.1.9). Catalysed by dihydroxy-acid dehydratase: ilvD.
Step 10: (S)-3-Methyl-2-oxopentanoic acid <=> L-Isoleucine. Reaction R02199. No gene is listed for this step.

Reaction sequence 49 (genes listed for only part of it)
Step 1: GTP <=> Formamidopyrimidine nucleoside triphosphate. Reaction R00428 (folE), as in step 1 of reaction sequence 12.
Step 2: Formamidopyrimidine nucleoside triphosphate <=> 2,5-Diaminopyrimidine nucleoside triphosphate. Reaction R05046 (folE), as in step 2 of reaction sequence 12.
Step 3: 2,5-Diaminopyrimidine nucleoside triphosphate <=> 2,5-Diamino-6-(5'-triphosphoryl-3',4'-trihydroxy-2'-oxopentyl)-amino-4-oxopyrimidine. Reaction R05048 (folE), as in step 3 of reaction sequence 12.
Step 4: 2,5-Diamino-6-(5'-triphosphoryl-3',4'-trihydroxy-2'-oxopentyl)-amino-4-oxopyrimidine <=> 7,8-Dihydroneopterin 3'-triphosphate. Reaction R04639 (folE), as in step 4 of reaction sequence 12.
Step 5: 7,8-Dihydroneopterin 3'-triphosphate <=> Dihydroneopterin phosphate. Reaction R04638. No gene is listed for this step.
Step 6: Dihydroneopterin phosphate <=> 7,8-Dihydroneopterin. Reaction R04621. No gene is listed for this step.
Step 7: 7,8-Dihydroneopterin <=> 6-(Hydroxymethyl)-7,8-dihydropterin. 7,8-Dihydroneopterin <=> Glycolaldehyde + 6-(Hydroxymethyl)-7,8-dihydropterin (R03504, EC 4.1.2.25). Catalysed by 7,8-dihydroneopterin aldolase/epimerase/oxygenase: folB (HGR01_06445).
Step 8: 6-(Hydroxymethyl)-7,8-dihydropterin <=> 6-Hydroxymethyl-7,8-dihydropterin diphosphate. ATP + 6-(Hydroxymethyl)-7,8-dihydropterin <=> AMP + 6-Hydroxymethyl-7,8-dihydropterin diphosphate (R03503, EC 2.7.6.3). Catalysed by 2-amino-4-hydroxy-6-hydroxymethyldihydropteridine diphosphokinase: folK (HGR01_02490).
Step 9: From the product of step 7: 6-(Hydroxymethyl)-7,8-dihydropterin <=> Dihydropteroate. 6-(Hydroxymethyl)-7,8-dihydropterin + 4-Aminobenzoate <=> Dihydropteroate + H2O (R03066, EC 2.5.1.15). Catalysed by dihydropteroate synthase: folP (HGR01_04035).
Step 10: From the product of step 8: 6-Hydroxymethyl-7,8-dihydropterin diphosphate <=> Dihydropteroate. 6-Hydroxymethyl-7,8-dihydropterin diphosphate + 4-Aminobenzoate <=> Diphosphate + Dihydropteroate (R03067, EC 2.5.1.15). Catalysed by dihydropteroate synthase: folP.
Step 11: Dihydropteroate <=> Dihydrofolate. ATP + Dihydropteroate + L-Glutamate <=> ADP + Orthophosphate + Dihydrofolate (R02237, EC 6.3.2.12, 6.3.2.17). Catalysed by dihydrofolate synthase / folylpolyglutamate synthase: HGR01_02090.
Step 12: Dihydrofolate <=> Tetrahydrofolate. Reaction R00936 or R00939. No gene is listed for this step.

Reaction sequence 50 (genes listed for only part of it)
Step 1: 5-Phospho-alpha-D-ribose 1-diphosphate <=> 1-(5-Phospho-D-ribosyl)-ATP. 1-(5-Phospho-D-ribosyl)-ATP + Diphosphate <=> ATP + 5-Phospho-alpha-D-ribose 1-diphosphate (R01071, EC 2.4.2.17). Catalysed by ATP phosphoribosyltransferase: HGR01_03390; ATP phosphoribosyltransferase regulatory subunit: HGR01_32985.
Step 2: 1-(5-Phospho-D-ribosyl)-ATP <=> Phosphoribosyl-AMP. 1-(5-Phospho-D-ribosyl)-ATP + H2O <=> Phosphoribosyl-AMP + Diphosphate (R04035, EC 3.6.1.31). Catalysed by phosphoribosyl-AMP cyclohydrolase / phosphoribosyl-ATP pyrophosphohydrolase: HGR01_00315.
Step 3: Phosphoribosyl-AMP <=> 5-(5-Phospho-D-ribosylaminoformimino)-1-(5-phosphoribosyl)-imidazole-4-carboxamide. Phosphoribosyl-AMP + H2O <=> 5-(5-Phospho-D-ribosylaminoformimino)-1-(5-phosphoribosyl)-imidazole-4-carboxamide (R04037, EC 3.5.4.19). Catalysed by phosphoribosyl-AMP cyclohydrolase / phosphoribosyl-ATP pyrophosphohydrolase: HGR01_00315.
Step 4: 5-(5-Phospho-D-ribosylaminoformimino)-1-(5-phosphoribosyl)-imidazole-4-carboxamide <=> N-(5'-Phospho-D-1'-ribulosylformimino)-5-amino-1-(5''-phospho-D-ribosyl)-4-imidazolecarboxamide (R04640, EC 5.3.1.16). Catalysed by phosphoribosylformimino-5-aminoimidazole carboxamide ribotide isomerase: hisA (HGR01_07295).
Step 5: N-(5'-Phospho-D-1'-ribulosylformimino)-5-amino-1-(5''-phospho-D-ribosyl)-4-imidazolecarboxamide <=> D-erythro-1-(Imidazol-4-yl)glycerol 3-phosphate. N-(5'-Phospho-D-1'-ribulosylformimino)-5-amino-1-(5''-phospho-D-ribosyl)-4-imidazolecarboxamide + L-Glutamine <=> D-erythro-1-(Imidazol-4-yl)glycerol 3-phosphate + 1-(5'-Phosphoribosyl)-5-amino-4-imidazolecarboxamide + L-Glutamate (R04558, EC 4.3.2.10). Catalysed by imidazole glycerol-phosphate synthase subunit HisF: hisF (HGR01_08025); imidazole glycerol-phosphate synthase subunit HisH: hisH (HGR01_14935).
Step 6: D-erythro-1-(Imidazol-4-yl)glycerol 3-phosphate <=> 3-(Imidazol-4-yl)-2-oxopropyl phosphate. D-erythro-1-(Imidazol-4-yl)glycerol 3-phosphate <=> 3-(Imidazol-4-yl)-2-oxopropyl phosphate + H2O (R03457, EC 4.2.1.19). Catalysed by imidazoleglycerol-phosphate dehydratase: hisB (HGR01_04060).
Step 7: 3-(Imidazol-4-yl)-2-oxopropyl phosphate <=> L-Histidinol phosphate. L-Histidinol phosphate + 2-Oxoglutarate <=> 3-(Imidazol-4-yl)-2-oxopropyl phosphate + L-Glutamate (R03243, EC 2.6.1.9). Catalysed by histidinol-phosphate aminotransferase: HGR01_08585, hisC (HGR01_20990).
Step 8: L-Histidinol phosphate <=> L-Histidinol. Reaction R03013. No gene is listed for this step.
Step 9: L-Histidinol <=> L-Histidinal. L-Histidinol + NAD+ <=> L-Histidinal + NADH + H+ (R03012, EC 1.1.1.23). Catalysed by histidinol dehydrogenase: hisD (HGR01_21925), hisD (HGR01_30315).
Step 10: L-Histidinal <=> L-Histidine. L-Histidinal + H2O + NAD+ <=> L-Histidine + NADH + H+ (R01163, EC 1.1.1.23). Catalysed by histidinol dehydrogenase: hisD.

Reaction sequence 51 (genes listed for only part of it)
Step 1: Uroporphyrinogen III <=> Precorrin 2. Reaction R03194 (cobA), as in step 1 of reaction sequence 46.
Step 2: Precorrin 2 <=> Precorrin 3A. S-Adenosyl-L-methionine + Precorrin 2 <=> S-Adenosyl-L-homocysteine + Precorrin 3A + H+ (R03948, EC 2.1.1.130). Catalysed by precorrin-2/cobalt-factor-2 C20-methyltransferase: HGR01_19370.
Step 3: Precorrin 3A <=> Precorrin 3B. Reaction R05217. No gene is listed for this step.
Step 4: Precorrin 3B <=> Precorrin 4. S-Adenosyl-L-methionine + Precorrin 3B <=> S-Adenosyl-L-homocysteine + Precorrin 4 (R05180, EC 2.1.1.131). Catalysed by cobalt-precorrin 5A hydrolase / cobalt-factor III methyltransferase / precorrin-3B C17-methyltransferase: cobJ.
Step 5: Precorrin 4 <=> Precorrin 5. S-Adenosyl-L-methionine + Precorrin 4 <=> S-Adenosyl-L-homocysteine + Precorrin 5 (R05181, EC 2.1.1.133). Catalysed by precorrin-4/cobalt-precorrin-4 C11-methyltransferase: cobM.
Step 6: Precorrin 5 <=> Precorrin 6X. Reaction R05219. No gene is listed for this step.
Step 7: Precorrin 6X <=> Precorrin 6Y. Precorrin 6Y + NADP+ <=> Precorrin 6X + NADPH + H+ (R05150, EC 1.3.1.54). Catalysed by precorrin-6A/cobalt-precorrin-6A reductase: HGR01_20045.
Step 8: Precorrin 6Y <=> Precorrin 8X. 2 S-Adenosyl-L-methionine + Precorrin 6Y <=> 2 S-Adenosyl-L-homocysteine + Precorrin 8X + CO2 (R05149, EC 2.1.1.132). Catalysed by precorrin-6B C5,15-methyltransferase / cobalt-precorrin-6B C5,C15-methyltransferase: HGR01_17075.
Step 9: Precorrin 8X <=> Hydrogenobyrinate (R05177, EC 5.4.99.61). Catalysed by precorrin-8X/cobalt-precorrin-8 methylmutase: HGR01_18775, HGR01_33920.
Step 10: Hydrogenobyrinate <=> Hydrogenobyrinate a,c diamide. Hydrogenobyrinate + 2 L-Glutamine + 2 ATP + 2 H2O <=> Hydrogenobyrinate a,c diamide + 2 Orthophosphate + 2 L-Glutamate + 2 ADP (R05224, EC 6.3.5.9). Catalysed by cobyrinic acid a,c-diamide synthase: HGR01_01130.
Step 11: Hydrogenobyrinate a,c diamide <=> Cob(II)yrinate a,c diamide. Hydrogenobyrinate a,c diamide + Cobalt ion + ATP + H2O <=> Cob(II)yrinate a,c diamide + Orthophosphate + ADP + H+ (R05227, EC 6.6.1.2). Catalysed by cobaltochelatase CobN: cobN (HGR01_22560).

Reaction sequence 52 (genes listed for only part of it)
Step 1: GTP <=> 2,5-Diamino-6-(5-phospho-D-ribosylamino)pyrimidin-4(3H)-one. GTP + 4 H2O <=> Formate + 2,5-Diamino-6-(5-phospho-D-ribosylamino)pyrimidin-4(3H)-one + 2 Orthophosphate (R00425, EC 3.5.4.25). Catalysed by 3,4-dihydroxy 2-butanone 4-phosphate synthase / GTP cyclohydrolase II: ribA (HGR01_02050).
Step 2: 2,5-Diamino-6-(5-phospho-D-ribosylamino)pyrimidin-4(3H)-one <=> 5-Amino-6-(5'-phosphoribosylamino)uracil. 2,5-Diamino-6-(5-phospho-D-ribosylamino)pyrimidin-4(3H)-one + H2O <=> 5-Amino-6-(5'-phosphoribosylamino)uracil + Ammonia (R03459, EC 3.5.4.26). Catalysed by diaminohydroxyphosphoribosylaminopyrimidine deaminase / 5-amino-6-(5-phosphoribosylamino)uracil reductase: ribD (HGR01_31595).
Step 3: 5-Amino-6-(5'-phosphoribosylamino)uracil <=> 5-Amino-6-(5'-phospho-D-ribitylamino)uracil. 5-Amino-6-(5'-phospho-D-ribitylamino)uracil + NADP+ <=> 5-Amino-6-(5'-phosphoribosylamino)uracil + NADPH + H+ (R03458, EC 1.1.1.193). Catalysed by diaminohydroxyphosphoribosylaminopyrimidine deaminase / 5-amino-6-(5-phosphoribosylamino)uracil reductase: ribD.
Step 4: 5-Amino-6-(5'-phospho-D-ribitylamino)uracil <=> 5-Amino-6-(1-D-ribitylamino)uracil. Reaction R07280. No gene is listed for this step.
Step 5: New starting compound: D-Ribulose 5-phosphate <=> L-3,4-Dihydroxybutan-2-one 4-phosphate. D-Ribulose 5-phosphate <=> L-3,4-Dihydroxybutan-2-one 4-phosphate + Formate (R07281, EC 4.1.99.12). Catalysed by 3,4-dihydroxy 2-butanone 4-phosphate synthase / GTP cyclohydrolase II: ribA.
Step 6: 5-Amino-6-(1-D-ribitylamino)uracil + L-3,4-Dihydroxybutan-2-one 4-phosphate <=> 6,7-Dimethyl-8-(D-ribityl)lumazine. 5-Amino-6-(1-D-ribitylamino)uracil + L-3,4-Dihydroxybutan-2-one 4-phosphate <=> 6,7-Dimethyl-8-(D-ribityl)lumazine + 2 H2O + Orthophosphate (R04457, EC 2.5.1.78). Catalysed by 6,7-dimethyl-8-ribityllumazine synthase: HGR01_02650.
Step 7: 6,7-Dimethyl-8-(D-ribityl)lumazine <=> Riboflavin. 2 6,7-Dimethyl-8-(D-ribityl)lumazine <=> Riboflavin + 5-Amino-6-(1-D-ribitylamino)uracil (R00066, EC 2.5.1.9). Catalysed by riboflavin synthase: HGR01_34525.
Step 8: Riboflavin <=> FMN. ATP + Riboflavin <=> ADP + FMN (R00549, EC 2.7.1.26). Catalysed by riboflavin kinase / FMN adenylyltransferase: HGR01_24790.
Step 9: FMN <=> FAD. ATP + FMN <=> Diphosphate + FAD (R00161, EC 2.7.7.2). Catalysed by riboflavin kinase / FMN adenylyltransferase: HGR01_24790.

Reaction sequence 53 (genes listed for only part of it)
Step 1: L-Methionine <=> S-Adenosyl-L-methionine. Orthophosphate + Diphosphate + S-Adenosyl-L-methionine <=> ATP + L-Methionine + H2O (R00177, EC 2.5.1.6). Catalysed by S-adenosylmethionine synthetase: HGR01_01525.
Step 2: S-Adenosyl-L-methionine <=> S-Adenosylmethioninamine. Reaction R00178 (HGR01_02835), as in step 3 of reaction sequence 29.
Step 3: S-Adenosylmethioninamine <=> 5'-Methylthioadenosine. Reaction R01920 (HGR01_02820), as in step 4 of reaction sequence 29.
Step 4: 5'-Methylthioadenosine <=> 5-Methylthio-D-ribose. Reaction R01401. No gene is listed for this step.
Step 5: 5-Methylthio-D-ribose <=> S-Methyl-5-thio-D-ribose 1-phosphate. Reaction R04143. No gene is listed for this step.
- Alternative to steps 4-5: 5'-Methylthioadenosine <=> S-Methyl-5-thio-D-ribose 1-phosphate. 5'-Methylthioadenosine + Orthophosphate <=> Adenine + S-Methyl-5-thio-D-ribose 1-phosphate (R01402, EC 2.4.2.28). Catalysed by 5'-methylthioadenosine phosphorylase: HGR01_04945; purine-nucleoside/S-methyl-5'-thioadenosine phosphorylase / adenosine deaminase: pgeF.
Step 6: S-Methyl-5-thio-D-ribose 1-phosphate <=> S-Methyl-5-thio-D-ribulose 1-phosphate (R04420, EC 5.3.1.23). Catalysed by methylthioribose-1-phosphate isomerase: mtnA (HGR01_01495).
Step 7: S-Methyl-5-thio-D-ribulose 1-phosphate <=> 2,3-Diketo-5-methylthiopentyl-1-phosphate. S-Methyl-5-thio-D-ribulose 1-phosphate <=> 2,3-Diketo-5-methylthiopentyl-1-phosphate + H2O (R07392, EC 4.2.1.109). Catalysed by methylthioribulose-1-phosphate dehydratase: mtnB (HGR01_12885).
Step 8: 2,3-Diketo-5-methylthiopentyl-1-phosphate <=> 2-Hydroxy-3-keto-5-methylthiopentenyl-1-phosphate. Reaction R07393. No gene is listed for this step.
Step 9: 2-Hydroxy-3-keto-5-methylthiopentenyl-1-phosphate <=> 1,2-Dihydroxy-5-(methylthio)pent-1-en-3-one. 2-Hydroxy-3-keto-5-methylthiopentenyl-1-phosphate + H2O <=> 1,2-Dihydroxy-5-(methylthio)pent-1-en-3-one + Orthophosphate (R07394, EC 3.1.3.87). Catalysed by 2-hydroxy-3-keto-5-methylthiopentenyl-1-phosphate phosphatase: HGR01_12880.
Step 10: 1,2-Dihydroxy-5-(methylthio)pent-1-en-3-one <=> 4-Methylthio-2-oxobutanoic acid. 1,2-Dihydroxy-5-(methylthio)pent-1-en-3-one + Oxygen <=> 4-Methylthio-2-oxobutanoic acid + Formate (R07364, EC 1.13.11.54). Catalysed by 1,2-dihydroxy-3-keto-5-methylthiopentene dioxygenase: HGR01_11125, HGR01_12875.
Step 11: 4-Methylthio-2-oxobutanoic acid => L-Methionine. Reaction R07396 or R12507. No gene is listed for this step.

Reaction sequence 54
Step 1: Cob(II)yrinate a,c diamide <=> Adenosyl cobyrinate a,c diamide. 2 ATP + 2 Cob(II)yrinate a,c diamide + [Reduced NADPH---hemoprotein reductase] <=> 2 Triphosphate + 2 Adenosyl cobyrinate a,c diamide + [Oxidized NADPH---hemoprotein reductase] (R12184, EC 2.5.1.17). Catalysed by cob(I)alamin adenosyltransferase: HGR01_08890; cob(I)alamin adenosyltransferase: HGR01_13085, cobO (HGR01_13480).
Step 2: Adenosyl cobyrinate a,c diamide <=> Adenosyl cobyrinate hexaamide. Adenosyl cobyrinate a,c diamide + 4 L-Glutamine + 4 ATP + 4 H2O <=> Adenosyl cobyrinate hexaamide + 4 L-Glutamate + 4 Orthophosphate + 4 ADP (R05225, EC 6.3.5.10). Catalysed by adenosylcobyric acid synthase: cobQ (HGR01_01815).
Step 3: Adenosyl cobyrinate hexaamide <=> Adenosyl cobinamide. ATP + Adenosyl cobyrinate hexaamide + (R)-1-Aminopropan-2-ol <=> ADP + Orthophosphate + Adenosyl cobinamide (R07302, EC 6.3.1.10). Catalysed by adenosylcobinamide-phosphate synthase: HGR01_17545.
Step 4: Adenosyl cobinamide <=> Adenosyl cobinamide phosphate. Adenosyl cobinamide + ATP <=> Adenosyl cobinamide phosphate + ADP (R05221, EC 2.7.1.156). Catalysed by adenosylcobinamide kinase / adenosylcobinamide-phosphate guanylyltransferase: cobU (HGR01_22750). Alternatively: Adenosyl cobinamide + GTP <=> Adenosyl cobinamide phosphate + GDP (R06558, EC 2.7.1.156). Catalysed by adenosylcobinamide kinase / adenosylcobinamide-phosphate guanylyltransferase: cobU.

This pathway is Metabolic pathways - Tolypothrix sp. PCC 7712.
KEGG pathway toz01100
